iYL1228 strain model KP7362, a genome-scale metabolic model of Klebsiella pneumoniae strain KP7362: subsystems with one or two reactions

1. Glycerol dehydratase, EC 4.2.1.30
   Glycerol => 3-Hydroxypropanal + H2O  (cytosol)
   Genes: (dhaB3 and dhaB2 and dhaB1) or (pduD and pduC and pduE)
2. 1,3-propanediol dehydrogenase, EC 1.1.1.202
   3-Hydroxypropanal + H+ + NADH => 1,3-Propanediol + NAD+  (cytosol)
   Genes: dhaT
Subsystem: Glycerolipid Metabolism

1. L-alanine transaminase, EC 2.6.1.2
   2-Oxoglutarate + L-Alanine <=> L-Glutamate + Pyruvate  (cytosol)
Subsystem: Amino acid, ala

1. Benzoate transport (diffusion)
   Benzoate [extracellular space] <=> Benzoate [cytosol]
   Genes: KPN_SPONT
2. Protoheme transport irreversible out via diffusion (periplasm to extracellular)
   Protoheme C34H30FeN4O4 [periplasm] => Protoheme C34H30FeN4O4 [extracellular space]
Subsystem: Tranport

1. D-Amino acid dehydrogenase, EC 1.4.99.1
   D-Alanine + FAD + H2O => FADH2 + Ammonium + Pyruvate  (cytosol)
   Genes: dadA
Subsystem: Alanine Aspartate Metabolism

1. Ethanolamine transport via diffusion  extracellular
   Ethanolamine [extracellular space] <=> Ethanolamine [cytosol]
   Genes: KPN_02768
Subsystem: Transport, Extracellular

1. Glutamine synthetase, EC 6.3.1.2
   ATP C10H12N5O13P3 + L-Glutamate + Ammonium => ADP C10H12N5O10P2 + L-Glutamine + H+ + Phosphate  (cytosol)
   Genes: glnA or KPN_01021
Subsystem: Glutamate metabolism

1. Glycolate dehydrogenase (NAD), EC 1.1.1.26, 1.1.1.29, 1.1.1.79
   Glyoxylate + H+ + NADH => Glycolate C2H3O3 + NAD+  (cytosol)
   Genes: ycdW or tkrA
2. Glycolate dehydrogenase (NADP), EC 1.1.1.79
   Glyoxylate + H+ + NADPH => Glycolate C2H3O3 + NADP+  (cytosol)
   Genes: ycdW or tkrA
Subsystem: Glyoxylate Metabolism

1. Guanine transport via diffusion (periplasm)
   Guanine [periplasm] <=> Guanine [cytosol]
   Genes: KPN_01664
Subsystem: Purine Metabolism, Transport

1. Lacaldehyde reductase (R-propane-1,2-diol forming), EC 1.1.1.77
   H+ + D-Lactaldehyde + NADH => (R)-Propane-1,2-diol + NAD+  (cytosol)
   Genes: fucO
2. Lacaldehyde reductase (S-propane-1,2-diol forming), EC 1.1.1.77
   H+ + L-Lactaldehyde + NADH => (S)-Propane-1,2-diol + NAD+  (cytosol)
   Genes: fucO
Subsystem: Glycerolipid metabolism

1. Pyrimidine phosphatase, EC 3.1.3.-, 3.1.3.104
   5-Amino-6-(5'-phosphoribitylamino)uracil + H2O => 4-(1-D-Ribitylamino)-5-aminouracil + Phosphate  (cytosol)
   Genes: aceK
Subsystem: Riboflavin Metabolism

1. Thymine transport out via proton antiport (periplasm)
   H+ [periplasm] + Thymine C5H6N2O2 [cytosol] => H+ [cytosol] + Thymine C5H6N2O2 [periplasm]
Subsystem: Nucleotide Metabolism

1. Thiaminase, EC 3.5.99.2
   H2O + Thiamin => 4-Amino-5-hydroxymethyl-2-methylpyrimidine + 4-Methyl-5-(2-hydroxyethyl)-thiazole + H+  (cytosol)
   Genes: KPN_01799
Subsystem: Thiamine Metabolism

1. Tryptophan transaminase, EC 2.6.1.27
   2-Oxoglutarate + L-Tryptophan <=> L-Glutamate + Indolepyruvate C11H8NO3  (cytosol)
   Genes: KPN_01365 or tyrB
Subsystem: Tryptophan metabolism

1. Urease, EC 3.5.1.5
   H2O + 2 H+ + Urea CH4N2O => CO2 + 2 Ammonium  (cytosol)
   Genes: KPN_03466 and KPN_03467 and KPN_03465
Subsystem: Urea Cycle